One subsystem of KBase model GCF_000012745.1, a genome-scale metabolic model of Thiobacillus denitrificans ATCC 25259: 9 reactions and 7 genes.
The model file names no subsystems; reactions are grouped by the subsystem or pathway that their identifiers have in BiGG, VMH, KEGG or MetaCyc, so a group may be only a fragment of its pathway.

reaction | equation | compartment | EC | gene rule | PMID
(S)-2-Aceto-2-hydroxybutanoate:NADP+ oxidoreductase (isomerizing) | 2-Aceto-2-hydroxybutanoate <-> (R)-3-Hydroxy-3-methyl-2-oxopentanoate | cytosol | 1.1.1.86, 5.4.99.3 | TBD_RS09975 | -
(R)-2,3-Dihydroxy-3-methylpentanoate:NADP+ oxidoreductase (isomerizing) | NADP + 2,3-Dihydroxy-3-methylvalerate <-> NADPH + H+ + (R)-3-Hydroxy-3-methyl-2-oxopentanoate | cytosol | 1.1.1.86 | TBD_RS09975 | -
L-Valine:pyruvate aminotransferase | Pyruvate + L-Valine <-> L-Alanine + 3-Methyl-2-oxobutanoate | cytosol | 2.6.1.66 | TBD_RS03905 | -
acetyl-CoA:3-methyl-2-oxobutanoate C-acetyltransferase (thioester-hydrolysing, carboxymethyl-forming) | H2O + Acetyl-CoA + 3-Methyl-2-oxobutanoate -> CoA + H+ + 2-Isopropylmalate | cytosol | 2.3.3.13, 4.1.3.12 | TBD_RS09960 | -
2-Isopropylmalate hydro-lyase | 2-Isopropylmalate <-> H2O + 2-Isopropylmaleate | cytosol | 4.2.1.33 | TBD_RS09635 or TBD_RS09640 or (TBD_RS09640 and TBD_RS09635) | -
3-Isopropylmalate hydro-lyase | 3-Isopropylmalate <-> H2O + 2-Isopropylmaleate | cytosol | 4.2.1.33 | TBD_RS09635 or TBD_RS09640 or (TBD_RS09635 and TBD_RS09640) | -
3-Isopropylmalate:NAD+ oxidoreductase | NAD + 3-Isopropylmalate <-> NADH + H+ + 2-isopropyl-3-oxosuccinate | cytosol | 1.1.1.85 | TBD_RS09630 | -
(R)-2,3-Dihydroxy-3-methylpentanoate hydro-lyase | 2,3-Dihydroxy-3-methylvalerate -> H2O + 3MOP | cytosol | 4.2.1.9 | TBD_RS13680 | -
(R)-2,3-Dihydroxy-3-methylbutanoate:NADP+ oxidoreductase (isomerizing) | NADP + 2,3-Dihydroxy-isovalerate <-> NADPH + H+ + 2-Oxo-3-hydroxyisovalerate | cytosol | 1.1.1.86 | TBD_RS09975 | -

Genes: TBD_RS09960, TBD_RS09975, TBD_RS03905, TBD_RS09635, TBD_RS09640, TBD_RS09630, TBD_RS13680

Subsystem: Valine, leucine and isoleucine biosynthesis